One subsystem of Model Exported from COBRA Toolbox (pauljensen/tigerpy), a genome-scale metabolic model of an organism or community that the file does not name: 3 reactions and 3 genes.
The model file names no subsystems; reactions are grouped by the subsystem or pathway that their identifiers have in BiGG, VMH, KEGG or MetaCyc, so a group may be only a fragment of its pathway.

1. ATP:D-fructose-6-phosphate 1-phosphotransferase, EC 2.7.1.11
   ATP + D-fructose-6-phosphate => H+ + ADP + D-fructose-1,6-bisphosphate  (cytosol)
   Genes: SMU_1191

2. beta-D-fructose-1,6-bisphosphate D-glyceraldehyde-3-phosphate-lyase (glycerone-phosphate-forming), EC 4.1.2.13
   D-fructose-1,6-bisphosphate <=> Glycerone-phosphate + Glyceraldehyde3-phosphate  (cytosol)
   Genes: SMU_99

3. D-Fructose-1,6-bisphosphate 1-phosphohydrolase, EC 3.1.3.11
   H2O + D-fructose-1,6-bisphosphate => Phosphate + D-fructose-6-phosphate  (cytosol)
   Genes: SMU_Gap12

Subsystem: Methane metabolism